One subsystem of YL58 (AGStecher/OMM12-Resource), a genome-scale metabolic model of Blautia producta: 6 reactions and 1 gene.

1. 4-Coumarate:CoA ligase (AMP-forming), EC 6.2.1.12
   ATP + CoA + 4-Coumarate → PPi + H+ + AMP + 4-Coumaroyl-CoA  (cytosol)
   Genes: QQQ94150_1
   KEGG R01616; MetaNetX MNXR94998

2. Caffeate:CoA ligase (AMP-forming), EC 6.2.1.12
   ATP + CoA + Caffeate → PPi + H+ + AMP + Caffeoyl-CoA  (cytosol)
   Genes: QQQ94150_1
   KEGG R01943; MetaNetX MNXR96446

3. Ferulate:CoA ligase (AMP-forming), EC 6.2.1.34
   ATP + CoA + Ferulate → PPi + H+ + AMP + Feruloyl-CoA  (cytosol)
   Genes: QQQ94150_1
   KEGG R02194; MetaNetX MNXR99582

4. Sinapate:CoA ligase (AMP-forming), EC 6.2.1.12
   ATP + CoA + Sinapate → PPi + H+ + AMP + Sinapoyl-CoA  (cytosol)
   Genes: QQQ94150_1
   KEGG R02221; MetaNetX MNXR107386

5. trans-Cinnamate:CoA ligase (AMP-forming), EC 6.2.1.12
   ATP + CoA + (E)-Cinnamate → PPi + H+ + AMP + Cinnamoyl-CoA  (cytosol)
   Genes: QQQ94150_1
   KEGG R02255; MetaNetX MNXR107411

6. 4-coumarate:CoA ligase (AMP-forming), EC 6.2.1.12
   ATP + CoA + 5-Hydroxyferulate → PPi + AMP + 5-Hydroxyferuloyl-CoA  (cytosol)
   Genes: QQQ94150_1
   KEGG R06583; MetaNetX MNXR110369

Subsystem: chlorogenic acid biosynthesis I